One subsystem of blankName (saracardoso/Metabolic_Models), a genome-scale metabolic model of Homo sapiens: 32 reactions and 48 genes.

reaction | equation | compartment | EC | gene rule | PMID
MAR00712 | isocitrate + NADP+ -> AKG + CO2 + NADPH | peroxisome | 1.1.1.42 | IDH1 or IDH2 | 15173171, 10521434
MAR03992 | 2 ferricytochrome B5 + NADH -> 2 ferrocytochrome B5 + H+ + NAD+ | cytosol | 1.6.2.2 | CYB5R4 or CYB5R3 or CYB5R1 or CYB5R2 or CYB5R5 | 2500149, 6841358, 7294831, 8143727 Closed in the default model.
MAR04228 | 3-hydroxyanthranilate + O2 -> 2-amino-3-carboxymuconate semialdehyde + H+ | cytosol | 1.13.11.6 | HAAO | 12007609
MAR04263 | H2O + NAD+ -> AMP + 2 H+ + nicotinamide D-ribonucleotide | cytosol | 3.6.1.22 | NUDT12 | - Closed in the default model.
MAR04259 | H2O + nicotinamide D-ribonucleotide -> H+ + NH3 + nicotinate ribonucleotide | cytosol | 3.5.1.42 | - | 7021549 Closed in the default model.
MAR04252 | H2O + nicotinate ribonucleotide -> nicotinate D-ribonucleoside + Pi | cytosol | 3.1.3.5 | ACP3 or NT5C2 or NT5C1A or NT5C3A or NT5C or NT5E or NT5C3B or RBAK or NT5C1B or NT5M or NT5C1B-RDH14 | 11690631, 17405878, 6284244, 7999131
MAR04253 | ATP + nicotinate D-ribonucleoside -> ADP + H+ + nicotinate ribonucleotide | cytosol | - | NMRK2 or NMRK1 | - Closed in the default model.
MAR04254 | H+ + nicotinate + PRPP <-> nicotinate ribonucleotide + PPi | cytosol | 2.4.2.11 | NAPRT | 17604275
MAR04257 | ATP + H+ + nicotinate ribonucleotide <-> deamido-NAD + PPi | cytosol | 2.7.7.1, 2.7.7.18 | NMNAT2 or NMNAT3 or NMNAT1 | -
MAR04255 | deamido-NAD + H2O -> AMP + 2 H+ + nicotinate ribonucleotide | cytosol | 3.6.1.22, 3.6.1.9 | NUDT12 or ENPP3 or ENPP1 | 11579996, 11946484 Closed in the default model.
MAR04260 | ATP + deamido-NAD + glutamine + H2O -> AMP + glutamate + H+ + NAD+ + PPi | cytosol | 6.3.5.1 | NADSYN1 | 11947665, 12547821, 2107886
MAR04261 | ATP + deamido-NAD + NH3 -> AMP + NAD+ + PPi | cytosol | 6.3.5.1 | NADSYN1 | -
MAR04662 | nicotinate D-ribonucleoside + Pi -> H+ + nicotinate + ribose-1-phosphate | cytosol | 2.4.2.1 | PNP | 2301, 37803
MAR08791 | H+ + nicotinamide + ribose-1-phosphate <-> nicotinamide ribonucleoside + Pi | cytosol | 2.4.2.1 | PNP | -
MAR04265 | ATP + nicotinamide ribonucleoside -> ADP + H+ + nicotinamide D-ribonucleotide | cytosol | 2.7.1.22 | NMRK2 or NMRK1 | -
MAR04262 | nicotinamide D-ribonucleotide + PPi <-> H+ + nicotinamide + PRPP | cytosol | 2.4.2.12 | NAMPT | 12555668, 1443581, 14612543, 4344987, 6176238
MAR07676 | nicotinamide + SAM -> 1-methylnicotinamide + SAH | cytosol | 2.1.1.1 | NNMT | -
MAR04251 | 2 H+ + PRPP + quinolinate -> CO2 + nicotinate ribonucleotide + PPi | cytosol | 2.4.2.19 | QPRT | 17868694
MAR04264 | H2O + nicotinamide D-ribonucleotide -> nicotinamide ribonucleoside + Pi | cytosol | 3.1.3.5 | ACP3 or NT5C2 or NT5C1A or NT5C3A or NT5C or NT5E or NT5C3B or NT5C1B or NT5M or NT5C1B-RDH14 | - Closed in the default model.
Nicotinamide-Nucleotide Adenylyltransferase | ATP + H+ + nicotinamide D-ribonucleotide -> NAD+ + PPi | cytosol | 2.7.4.6 | NMNAT2 or NMNAT3 | - Closed in the default model.
MAR04267 | ATP + H+ + nicotinamide D-ribonucleotide -> NAD+ + PPi | mitochondria | 2.7.7.1 | NMNAT2 or NMNAT3 or NMNAT1 | - Closed in the default model.
MAR04269 | ATP + NAD+ -> ADP + H+ + NADP+ | cytosol | 2.7.1.23 | NADK or NADK2 | 11594753
MAR04270 | H2O + NADP+ -> NAD+ + Pi | cytosol | 3.1.3.2 | ACP3 or ACP5 or ACP4 or ACP1 or PXYLP1 or ACP6 or ACP7 | -
MAR04276 | ATP + H+ + nicotinate ribonucleotide -> deamido-NAD + PPi | nucleus | 2.7.7.1 | NMNAT1 | - Closed in the default model.
MAR04278 | ATP + deamido-NAD + NH3 -> AMP + NAD+ + PPi | nucleus | 6.3.5.1 | NADSYN1 | -
MAR07142 | H2O + NAD+ -> ADP-ribose + H+ + nicotinamide | extracellular | 3.2.2.5 | CD38 or BST1 | - Closed in the default model.
MAR07143 | H2O + NAD+ -> ADP-ribose + H+ + nicotinamide | cytosol | 3.2.2.5 | CD38 or BST1 | -
MAR07623 | [protein]-L-arginine + NAD+ -> [protein]-omega-N-(ADP-D-ribosyl)-L-arginine + H+ + nicotinamide | cytosol | 2.4.2.31 | SIRT6 or ART4 or ART1 or ART3 or ART5 | - Closed in the default model.
MAR07625 | [protein]-L-arginine + H2O + NAD+ -> [protein] + H+ + N(omega)-(ADP-D-ribosyl)-L-arginine + nicotinamide | cytosol | 2.4.2.31 | SIRT6 or ART4 or ART1 or ART3 or ART5 | - Closed in the default model.
MAR07627 | H2O + NADP+ -> ADP-ribose-2-phosphate + H+ + nicotinamide | cytosol | 3.2.2.5 | CD38 or BST1 | - Closed in the default model.
MAR08788 | H2O + NADP+ -> ADP-ribose-2-phosphate + H+ + nicotinamide | extracellular | 3.2.2.5 | CD38 or BST1 | -
MAR08790 | ATP + H+ + nicotinamide D-ribonucleotide -> NAD+ + PPi | nucleus | 2.7.7.1 | NMNAT1 | - Closed in the default model.

Genes: IDH1, IDH2, CYB5R4, CYB5R3, CYB5R1, CYB5R2, CYB5R5, HAAO, QPRT, ACP3, NT5C2, NT5C1A, NT5C3A, NT5C, NT5E, NT5C3B, RBAK, NT5C1B, NT5M, NT5C1B-RDH14, NMRK2, NMRK1, NAPRT, NUDT12, ENPP3, ENPP1, NMNAT2, NMNAT3, NMNAT1, NADSYN1, NAMPT, NADK, NADK2, ACP5, ACP4, ACP1, PXYLP1, ACP6, ACP7, PNP, CD38, BST1, SIRT6, ART4, ART1, ART3, ART5, NNMT

Subsystem: Nicotinate and nicotinamide metabolism